Peptide metabolism in Prevotella loescheii DSM 19665 = JCM 12249 = ATCC 15930
Subsystem of AGORA 1.03 Prevotella loescheii DSM 19665 = JCM 12249 = ATCC 15930, a genome-scale metabolic model of Prevotella loescheii DSM 19665 = JCM 12249 = ATCC 15930. It holds 18 reactions and 4 genes.

reaction | equation | compartment | EC | gene rule | PMID
ALAASP1c: Hydrolysis of L-alanyl-L-aspartate | L-alanyl-L-aspartate + Water <-> L-alanine + L-aspartate(1-) | cytosol | - | (g.29664.CDS.1358 or g.29664.CDS.26) or (g.29664.CDS.2374 or g.29664.CDS.1409) | -
ALAGLN1c: Hydrolysis of L-alanyl-L-glutamine | L-alanyl-L-glutamine + Water <-> L-alanine + L-glutamine | cytosol | - | (g.29664.CDS.26 or g.29664.CDS.1358) or (g.29664.CDS.2374 or g.29664.CDS.1409) | -
ALAGLU1c: Hydrolysis of L-alanyl-L-glutamate | L-alanyl-L-glutamate + Water <-> L-alanine + L-glutamate(1-) | cytosol | - | (g.29664.CDS.26 or g.29664.CDS.1358) or (g.29664.CDS.2374 or g.29664.CDS.1409) | -
ALAGLY1c: Hydrolysis of L-alanylglycine | L-alanylglycine + Water <-> L-alanine + Glycine | cytosol | - | (g.29664.CDS.26 or g.29664.CDS.1358) or (g.29664.CDS.2374 or g.29664.CDS.1409) | -
ALAHIS1c: Hydrolysis of L-alanyl-L-histidine | L-alanyl-L-histidine + Water <-> L-alanine + L-histidine | cytosol | - | (g.29664.CDS.26 or g.29664.CDS.1358) or (g.29664.CDS.1409 or g.29664.CDS.2374) | -
ALALEU1c: Hydrolysis of L-alanyl-L-leucine | L-alanyl-L-leucine + Water <-> L-alanine + L-leucine | cytosol | - | (g.29664.CDS.26 or g.29664.CDS.1358) or (g.29664.CDS.2374 or g.29664.CDS.1409) | -
ALATHR1c: Hydrolysis of L-alanyl-L-threonine | L-alanyl-L-threonine + Water <-> L-alanine + L-threonine | cytosol | - | (g.29664.CDS.1358 or g.29664.CDS.26) or (g.29664.CDS.1409 or g.29664.CDS.2374) | -
METALA1c: Hydrolysis of L-methionyl-L-alanine | Water + L-methionyl-L-alanine <-> L-alanine + L-methionine | cytosol | - | (g.29664.CDS.26 or g.29664.CDS.1358) or (g.29664.CDS.2374 or g.29664.CDS.1409) | -
GLYMET1c: Hydrolysis of Glycyl-L-methionine | Glycyl-L-methionine + Water <-> Glycine + L-methionine | cytosol | - | (g.29664.CDS.26 or g.29664.CDS.1358) or (g.29664.CDS.1409 or g.29664.CDS.2374) | -
GLYASN1c: Hydrolysis of Glycyl-L-asparagine | Glycyl-L-asparagine + Water <-> L-asparagine + Glycine | cytosol | - | (g.29664.CDS.1358 or g.29664.CDS.26) or (g.29664.CDS.1409 or g.29664.CDS.2374) | -
GLYASP1c: Hydrolysis of Glycyl-L-aspartate | Glycyl-L-aspartate + Water <-> L-aspartate(1-) + Glycine | cytosol | - | (g.29664.CDS.26 or g.29664.CDS.1358) or (g.29664.CDS.2374 or g.29664.CDS.1409) | -
GLYGLN1c: Hydrolysis of Glycyl-L-glutamine | Glycyl-L-glutamine + Water <-> L-glutamine + Glycine | cytosol | - | (g.29664.CDS.26 or g.29664.CDS.1358) or (g.29664.CDS.1409 or g.29664.CDS.2374) | -
GLYGLU1c: Hydrolysis of Glycyl-L-glutamate | Glycyl-L-glutamate + Water <-> L-glutamate(1-) + Glycine | cytosol | - | (g.29664.CDS.26 or g.29664.CDS.1358) or (g.29664.CDS.2374 or g.29664.CDS.1409) | -
GLYLEUHYDROc: Hydrolysis of Glycylleucine | Glycylleucine + Water <-> Glycine + L-leucine | cytosol | 3.4.11.2 | (g.29664.CDS.1358 or g.29664.CDS.26) or (g.29664.CDS.1409 or g.29664.CDS.2374) | -
GLYPHEHYc: Hydrolysis of Glycylphenylalanine | Glycylphenylalanine + Water <-> Glycine + L-phenylalanine | cytosol | 3.4.11.2, 3.4.13 | (g.29664.CDS.1358 or g.29664.CDS.26) or (g.29664.CDS.1409 or g.29664.CDS.2374) | -
GLYPROPRO1c: Hydrolysis of Prolylglycine | Glycylproline + Water <-> Glycine + L-proline | cytosol | 3.4.13.18 | (g.29664.CDS.26 or g.29664.CDS.1358) or (g.29664.CDS.2374 or g.29664.CDS.1409) | -
GLYTYR1c: Hydrolysis of Glycyl-L-tyrosine | Glycyl-L-tyrosine + Water <-> Glycine + L-tyrosine | cytosol | - | (g.29664.CDS.26 or g.29664.CDS.1358) or (g.29664.CDS.2374 or g.29664.CDS.1409) | -
AMPTASEGC: Gly-Cys aminopeptidase | Gly-Cys + Water -> L-cysteine + Glycine | cytosol | - | (g.29664.CDS.1358 or g.29664.CDS.26) or (g.29664.CDS.2374 or g.29664.CDS.1409) | -

Genes: g.29664.CDS.1358, g.29664.CDS.26, g.29664.CDS.2374, g.29664.CDS.1409